# Cardiolipin Biosynthesis CL(i-12:0/i-19:0/a-21:0/i-21:0)[rac] (SMP0470822)

Organism: Homo sapiens
Category: Metabolite Pathway / Metabolic

## Description
Cardiolipin (CL) is an important component of the inner mitochondrial membrane where it constitutes about 20% of the total lipid composition. It is essential for the optimal function of numerous enzymes that are involved in mitochondrial energy metabolism (Wikipedia). Cardiolipin biosynthesis occurs mainly in the mitochondria, but there also exists an alternative synthesis route for CDP-diacylglycerol that takes place in the endoplasmic reticulum. This second route may supplement this pathway. All membrane-localized enzymes are coloured dark green in the image. First, dihydroxyacetone phosphate (or glycerone phosphate) from glycolysis is used by the cytosolic enzyme glycerol-3-phosphate dehydrogenase [NAD(+)] to synthesize sn-glycerol 3-phosphate. Second, the mitochondrial outer membrane enzyme glycerol-3-phosphate acyltransferase esterifies an acyl-group to the sn-1 position of sn-glycerol 3-phosphate to form 1-acyl-sn-glycerol 3-phosphate (lysophosphatidic acid or LPA). Third, the enzyme 1-acyl-sn-glycerol-3-phosphate acyltransferase converts LPA into phosphatidic acid (PA or 1,2-diacyl-sn-glycerol 3-phosphate) by esterifying an acyl-group to the sn-2 position of the glycerol backbone. PA is then transferred to the inner mitochondrial membrane to continue cardiolipin synthesis. Fourth, magnesium-dependent phosphatidate cytidylyltransferase catalyzes the conversion of PA into CDP-diacylglycerol. Fifth, CDP-diacylglycerol--glycerol-3-phosphate 3-phosphatidyltransferase synthesizes phosphatidylglycerophosphate (PGP). Sixth, phosphatidylglycerophosphatase and protein-tyrosine phosphatase dephosphorylates PGP to form phosphatidylglycerol (PG). Last, cardiolipin synthase catalyzes the synthesis of cardiolipin by transferring a phosphatidyl group from a second CDP-diacylglycerol to PG. It requires a divalent metal cation cofactor.

## References
PMID 16678169, PMID 21173190, PMID 22409430, PMID 16460752, PMID 24549054, PMID 7772607, PMID 14702039, PMID 17974005